One subsystem of AGORA2 Bifidobacterium pullorum DSM 20433, a genome-scale metabolic model of Bifidobacterium pullorum DSM 20433, version 2.01: 7 reactions and 9 genes.

1. b-galactosidase, EC 3.2.1.23
   H2O + Lactose -> D-Galactose + D-glucose  (cytosol)
   Genes: OU11_RS01240 or OU11_RS06735 or OU11_RS03310 or OU11_RS07285 or OU11_RS04835

2. Galactokinase, EC 2.7.1.6
   ATP + D-Galactose -> ADP + D-galactopyranose 1-phosphate + H+  (cytosol)
   Genes: OU11_RS05100

3. Galactose-1-Phosphate Uridylyltransferase, EC 2.7.7.10, 2.7.7.64
   D-galactopyranose 1-phosphate + H+ + UTP <-> Diphosphate + UDP-D-galactose(2-)  (cytosol)
   Genes: OU11_RS05105

4. UDPglucose 4-Epimerase, EC 5.1.3.2
   UDPglucose <-> UDP-D-galactose(2-)  (cytosol)
   Genes: OU11_RS05460

5. UDPglucose-Hexose-1-Phosphate Uridylyltransferase, EC 2.7.7.12
   D-galactopyranose 1-phosphate + UDPglucose <-> D-Glucose 1-phosphate + UDP-D-galactose(2-)  (cytosol)

6. UTP-Glucose-1-Phosphate Uridylyltransferase, EC 2.7.7.9
   D-Glucose 1-phosphate + H+ + UTP <-> Diphosphate + UDPglucose  (cytosol)
   Genes: OU11_RS04330

7. Tagatose-bisphosphate aldolase, EC 4.1.2.40
   D-Tagatose 1,6-biphosphate <-> Dihydroxyacetone phosphate + Glyceraldehyde 3-phosphate  (cytosol)

Subsystem: Galactose metabolism